SRR9222442.asm1 (Gibbons-Lab/2021_microbiome_course_data): Glycolysis / Gluconeogenesis
Organism: an organism or community that the file does not name
29 reactions and 49 genes.
The model file names no subsystems; reactions are grouped by the subsystem or pathway that their identifiers have in BiGG, VMH, KEGG or MetaCyc, so a group may be only a fragment of its pathway.

1. Alcohol dehydrogenase (ethanol, NADP), EC 1.1.1.1, 1.1.1.184, 1.1.1.2, 1.1.1.21, 1.1.1.71
   Ethanol + Nicotinamide adenine dinucleotide phosphate <=> Acetaldehyde + H+ + Nicotinamide adenine dinucleotide phosphate - reduced  (cytosol)
   Genes: k141_157_6 or k141_2_166 or k141_414_77

2. Enolase, EC 4.2.1.11
   D-Glycerate 2-phosphate <=> H2O + Phosphoenolpyruvate  (cytosol)
   Genes: k141_110_47

3. Pyruvate kinase, EC 2.7.1.40
   ADP + H+ + Phosphoenolpyruvate => ATP + Pyruvate  (cytosol)
   Genes: k141_47_15 or k141_645_320 or k141_681_207 or k141_681_35

4. L-lactate dehydrogenase, EC 1.1.1.27
   L-Lactate + Nicotinamide adenine dinucleotide <=> H+ + Nicotinamide adenine dinucleotide - reduced + Pyruvate  (cytosol)
   Genes: k141_274_49

5. Pyruvate dehydrogenase, EC 1.2.1.51, 1.2.4.1, 1.8.1.4, 2.3.1.12
   Coenzyme A + Nicotinamide adenine dinucleotide + Pyruvate => Acetyl-CoA + CO2 + Nicotinamide adenine dinucleotide - reduced  (cytosol)
   Genes: k141_299_80 or k141_299_81 or (k141_299_79 and k141_811_91) or (k141_299_80 and k141_299_81) or (k141_299_79 and k141_299_80 and k141_299_81)

6. Phosphoenolpyruvate synthase, EC 2.7.9.2
   ATP + H2O + Pyruvate => AMP + 2 H+ + Phosphoenolpyruvate + Phosphate  (cytosol)
   Genes: k141_645_303

7. Glucose-1-phosphatase, EC 3.1.3.10
   D-Glucose 1-phosphate + H2O => D-Glucose + Phosphate  (cytosol)
   Genes: k141_208_41 or k141_645_127 or k141_794_52

8. Aldose 1-epimerase (glucose)
   D-Glucose (glc__bD_c) <=> D-Glucose (glc__D_c)  (cytosol)
   Genes: k141_299_136

9. GalMr_2
   Alpha D-glucose <=> D-Glucose  (cytosol)

10. Hexokinase (D-glucose:ATP), EC 2.7.1.1, 2.7.1.2
   ATP + D-Glucose => ADP + D-Glucose 6-phosphate + H+  (cytosol)
   Genes: k141_111_169 or k141_794_164

11. Glucose-6-phosphate phosphatase, EC 3.1.3.58, 3.1.3.9
   D-Glucose 6-phosphate + H2O => D-Glucose + Phosphate  (cytosol)
   Genes: k141_208_41 or k141_274_100

12. Glucose-6-phosphate isomerase, EC 5.3.1.9
   D-Glucose 6-phosphate <=> D-Fructose 6-phosphate  (cytosol)
   Genes: k141_2_180

13. Fructose 6-phosphate aldolase, EC 4.1.2
   D-Fructose 6-phosphate <=> Dihydroxyacetone + Glyceraldehyde 3-phosphate  (cytosol)
   Genes: k141_2_79

14. Fructose-bisphosphate aldolase, EC 4.1.2.13
   D-Fructose 1,6-bisphosphate <=> Dihydroxyacetone phosphate + Glyceraldehyde 3-phosphate  (cytosol)
   Genes: k141_110_20 or k141_613_15 or k141_645_134

15. Triose-phosphate isomerase, EC 5.3.1.1
   Dihydroxyacetone phosphate <=> Glyceraldehyde 3-phosphate  (cytosol)
   Genes: k141_110_21 or k141_111_46 or k141_515_21

16. Glyceraldehyde-3-phosphate dehydrogenase, EC 1.2.1.12, 1.2.1.59
   Glyceraldehyde 3-phosphate + Nicotinamide adenine dinucleotide + Phosphate <=> 3-Phospho-D-glyceroyl phosphate + H+ + Nicotinamide adenine dinucleotide - reduced  (cytosol)
   Genes: k141_110_22 or k141_645_220

17. Glyceraldehyde-3-phosphate dehydrogenase (NAD(P)+) (phosphorylating), EC 1.2.1.13, 1.2.1.59
   3-Phospho-D-glyceroyl phosphate + H+ + Nicotinamide adenine dinucleotide phosphate - reduced => Glyceraldehyde 3-phosphate + Nicotinamide adenine dinucleotide phosphate + Phosphate  (cytosol)
   Genes: k141_110_22 or k141_645_220

18. GD3P2
   Glyceraldehyde 3-phosphate + H2O + Nicotinamide adenine dinucleotide phosphate => 3-Phospho-D-glycerate + 2 H+ + Nicotinamide adenine dinucleotide phosphate - reduced  (cytosol)
   Genes: k141_645_109

19. Phosphoglycerate kinase, EC 2.7.2.3
   3-Phospho-D-glycerate + ATP <=> 3-Phospho-D-glyceroyl phosphate + ADP  (cytosol)
   Genes: k141_110_21 or k141_919_2

20. Phosphoglycerate mutase, EC 5.4.2.1, 5.4.2.11, 5.4.2.12
   D-Glycerate 2-phosphate <=> 3-Phospho-D-glycerate  (cytosol)
   Genes: k141_811_111 or k141_834_8

21. Glucose 6 phosphate isomerase, EC 5.3.1.9
   Beta D glucose 6 phosphate <=> D-Fructose 6-phosphate  (cytosol)
   Genes: k141_2_180

22. Phosphofructokinase, EC 2.7.1.11
   ATP + D-Fructose 6-phosphate => ADP + D-Fructose 1,6-bisphosphate + H+  (cytosol)
   Genes: k141_111_48 or k141_613_110

23. Fructose-bisphosphatase, EC 3.1.3.11
   D-Fructose 1,6-bisphosphate + H2O => D-Fructose 6-phosphate + Phosphate  (cytosol)
   Genes: k141_185_56 or k141_274_52 or k141_274_64 or k141_645_127 or k141_645_202

24. Glucose-6-phosphateisomerase,glycosome
   Alpha-D-glucose 6 phosphate <=> D-Fructose 6-phosphate  (cytosol)
   Genes: k141_2_180

25. Glucose-1-phosphatase, EC 3.1.3.10
   D-Glucose 1-phosphate + H2O => D-Glucose + Phosphate  (periplasm)
   Genes: k141_193_7

26. Glycine-cleavage complex, EC 1.8.1.4
   Dihydrolipolprotein H2S2X + Nicotinamide adenine dinucleotide => H+ + Lipoylprotein S2X + Nicotinamide adenine dinucleotide - reduced  (cytosol)
   Genes: k141_299_81 or (k141_111_6 and k141_299_81) or (k141_299_103 and k141_299_104) or (k141_299_104 and k141_776_2)

27. Glucose-1-phosphate adenylyltransferase, EC 2.7.7.27
   ATP + D-Glucose 1-phosphate + H+ => ADPglucose + Diphosphate  (cytosol)
   Genes: k141_274_126 or k141_645_236

28. Glucokinase/hexokinase (glc-A)
   ATP + Alpha D-glucose => ADP + Alpha-D-glucose 6 phosphate + H+  (cytosol)
   Genes: k141_111_169

29. Phosphoenolpyruvate carboxykinase (GTP), EC 4.1.1.32
   GTP + Oxaloacetate => CO2 + GDP + Phosphoenolpyruvate  (cytosol)
   Genes: k141_794_202

Genes: k141_157_6, k141_2_166, k141_414_77, k141_110_47, k141_2_79, k141_110_20, k141_613_15, k141_645_134, k141_185_56, k141_274_52, k141_274_64, k141_645_127, k141_645_202, k141_208_41, k141_794_52, k141_193_7, k141_2_180, k141_274_100, k141_299_136, k141_110_22, k141_645_220, k141_299_81, k141_111_6, k141_299_103, k141_299_104, k141_776_2, k141_645_109, k141_274_126, k141_645_236, k141_111_169, k141_794_164, k141_274_49, k141_299_80, k141_299_79, k141_811_91, k141_794_202, k141_111_48, k141_613_110, k141_110_21, k141_919_2, k141_811_111, k141_834_8, k141_645_303, k141_47_15, k141_645_320, k141_681_207, k141_681_35, k141_111_46, k141_515_21